bin94.mdl (vicru93/Community-scale-metabolic-modelling-in-AD): genome-scale metabolic model of an organism or community that the file does not name
File bin94.mdl.xml in the GitHub repository vicru93/Community-scale-metabolic-modelling-in-AD.

The model has 754 reactions, 793 metabolites and 653 genes. Metabolites by compartment: cytosol 697, extracellular space 96.
The model file names no subsystems; reactions are grouped by the subsystem or pathway that their identifiers have in BiGG, VMH, KEGG or MetaCyc, so a group may be only a fragment of its pathway.

Subsystems (reactions, genes):
- Exchange and demand reactions: 98, 0
- Reactions with no subsystem: 70, 92
- Transport: 52, 36
- Purine metabolism: 41, 44
- Pyrimidine metabolism: 26, 34
- Glycerophospholipid metabolism: 26, 5
- Valine, leucine and isoleucine degradation: 17, 17
- Glycine, serine and threonine metabolism: 17, 40
- Porphyrin and chlorophyll metabolism: 15, 7
- Transport, Inner Membrane: 14, 29
- Galactose metabolism: 14, 14
- Fatty acid elongation: 14, 4
- Valine, leucine and isoleucine biosynthesis: 14, 22
- Arginine and proline metabolism: 13, 14
- Phenylalanine, tyrosine and tryptophan biosynthesis: 13, 21
- Histidine metabolism: 12, 24
- Lipopolysaccharide biosynthesis: 12, 3
- Alanine, aspartate and glutamate metabolism: 11, 26
- Cysteine and methionine metabolism: 10, 22
- Amino sugar and nucleotide sugar metabolism: 9, 8
- Ubiquinone and other terpenoid-quinone biosynthesis: 9, 12
- Transport, Outer Membrane Porin: 9, 6
- Glycolysis / Gluconeogenesis: 7, 15
- Oxidative Phosphorylation: 7, 16
- Pantothenate and CoA biosynthesis: 7, 7
- Inorganic Ion Transport and Metabolism: 7, 28
- Nicotinate and nicotinamide metabolism: 7, 18
- Terpenoid backbone biosynthesis: 7, 2
- Lysine biosynthesis: 7, 6
- Pentose phosphate pathway: 7, 6
- Fatty acid biosynthesis: 7, 7
- Alternate Carbon Metabolism: 6, 15
- Murein Recycling: 6, 4
- One carbon pool by folate: 6, 12
- Transport, extracellular: 6, 4
- Starch and sucrose metabolism: 5, 7
- Citrate cycle (TCA cycle): 5, 8
- Methane metabolism: 5, 10
- Cofactor and Prosthetic Group Biosynthesis: 5, 2
- Streptomycin biosynthesis: 4, 14
- superpathway of chorismate metabolism: 4, 4
- Fatty Acid Degradation: 4, 8
- Propanoate metabolism: 4, 11
- Sulfur metabolism: 4, 6
- Vitamin B6 metabolism: 4, 2
- Cell Envelope Biosynthesis: 3, 2
- Synthesis and degradation of ketone bodies: 3, 4
- Pyruvate metabolism: 3, 6
- Glycerolipid metabolism: 3, 7
- molybdenum cofactor biosynthesis: 3, 3
- Peptidoglycan biosynthesis: 3, 0
- D-Arginine and D-ornithine metabolism: 3, 0
- Fructose and mannose metabolism: 2, 6
- Amino Acid Metabolism: 2, 2
- Pentose and glucuronate interconversions: 2, 3
- Cysteine Metabolism: 2, 2
- Purine and Pyrimidine Biosynthesis: 2, 4
- Phenylalanine metabolism: 2, 15
- Murein Biosynthesis: 2, 2
- Benzoate degradation: 2, 6
- Lysine degradation: 2, 2
- Citric Acid Cycle: 2, 30
- Respiration: 2, 2
- Fatty acid activation: 2, 4
- Glutathione metabolism: 2, 3
- Folate biosynthesis: 2, 5
- aerobic respiration I (cytochrome c): 2, 32
- long-chain fatty acid activation: 2, 4
- D-Alanine metabolism: 2, 0
- Nitrogen metabolism: 2, 0
- Nucleotide Salvage Pathway: 2, 0
- Riboflavin metabolism: 2, 0
- D-Glutamine and D-glutamate metabolism: 2, 0
- Fatty Acid Metabolism: 2, 0
- Selenoamino acid metabolism: 1, 2
- Cyanoamino acid metabolism: 1, 1
- catechol degradation to beta-ketoadipate: 1, 2
- Carbon fixation in photosynthetic organisms: 1, 4
- Oxidoreduction of electron transfer metabolites: 1, 28
- rubber biosynthesis: 1, 2
- Geraniol degradation: 1, 2
- Thiamine metabolism: 1, 2
- Butanoate metabolism: 1, 4
- Methionine Metabolism: 1, 2
- acetoin degradation: 1, 4
- Selenocompound metabolism: 1, 2
- Carbon fixation pathways in prokaryotes: 1, 30
- trehalose biosynthesis I: 1, 2
- Aminobenzoate degradation: 1, 4
- superpathway of histidine, purine, and pyrimidine biosynthesis: 1, 2
- 9-decynoate biosynthesis: 1, 2
- Cofactor and Prosthetic Group Metabolism: 1, 2
- sedoheptulose bisphosphate bypass: 1, 2
- thiazole biosynthesis II (aerobic bacteria): 1, 2
- pyruvate fermentation to acetate and lactate I: 1, 4
- superpathway of branched chain amino acid biosynthesis: 1, 2
- glycogen degradation I: 1, 2
- Tryptophan metabolism: 1, 0
- aminopropanol phosphate biosynthesis II: 1, 0
- Transport, Golgi Apparatus: 1, 0
- L-lysine degradation VII: 1, 0
- nitrate reduction I (denitrification): 1, 0
- Transport, Mitochondrial: 1, 0
- superpathway of (Kdo)2-lipid A biosynthesis: 1, 0
- Cofactor Metabolism: 1, 0
- Threonine and Lysine Metabolism: 1, 0
- Transport, Nuclear: 1, 0
- L-lysine biosynthesis I: 1, 0
- Teichoic acid biosynthesis: 1, 0
- superpathway of phospholipid biosynthesis I (bacteria): 1, 0
- Lipids: 1, 0
- glycerol degradation V: 1, 0
- Sterol Biosynthesis: 1, 0
- Biosynthesis of unsaturated fatty acids: 1, 0
- ophiobolin F biosynthesis: 1, 0
- Quinone Biosynthesis: 1, 0

Biomass reaction GramNegativeBiomass: 0.0121667 DNA + 0.544167 Protein + 0.191167 mRNA + 0.00160004 CoA + 0.00160004 ACP + 0.00160004 NAD + 0.00160004 NADP + 0.00160004 K+ + 0.00160004 Mg + 0.00160004 fe3 + 0.00160004 Ca2+ + 0.00160004 Cl- + 0.00160004 Co2+ + 0.00160004 Cu2+ + 0.00160004 FAD + 0.00160004 Fe2+ + 0.00160004 Mn2+ + 0.00160004 Sulfate + 0.00160004 Zn2+ + 0.00160004 Pyridoxal phosphate + 0.00160004 Riboflavin + 0.00160004 S-Adenosyl-L-methionine + 0.00160004 10-Formyltetrahydrofolate + 0.00160004 Tetrahydrofolate + 0.00160004 5-Methyltetrahydrofolate + 0.00160004 GSH + 0.00160004 Heme + 0.00160004 Siroheme + 0.00160004 Spermidine + 0.00160004 Putrescine + 0.00160004 TPP + 0.00160004 Ubiquinone-8 + 0.00160004 2-Demethylmenaquinone 8 + 0.00160004 Menaquinone 8 + 0.00160004 Calomide + 0.0248035 Stearoylcardiolipin (B. subtilis) + 0.0248035 Phosphatidylglycerol dioctadecanoyl + 0.0248035 phosphatidylethanolamine dioctadecanoyl + 0.0320793 Lauroyl-KDO2-lipid IV(A) + 0.0320793 Bactoprenyl diphosphate + 0.0320793 Peptidoglycan polymer (n subunits) + 40 ATP + 40 H2O => 0.00160004 apo-ACP + 39.9984 Phosphate + 0.00160004 Dimethylbenzimidazole + 0.00160004 Cobinamide + 0.0320793 Peptidoglycan polymer (n-1 subunits) + 40 ADP + 40 H+ + Biomass